Oxidative Phosphorylation in an organism or community that the file does not name
Subsystem of SRR9221964.asm1 (Gibbons-Lab/2021_microbiome_course_data), a genome-scale metabolic model of an organism or community that the file does not name. It holds 48 reactions and 59 genes.
The model file names no subsystems; reactions are grouped by the subsystem or pathway that their identifiers have in BiGG, VMH, KEGG or MetaCyc, so a group may be only a fragment of its pathway.

1. ATP synthase (four protons for one ATP) (periplasm), EC 3.6.3.14
   ADP [cytosol] + 4 H+ [periplasm] + Phosphate [cytosol] <-> ATP [cytosol] + H2O [cytosol] + 3 H+ [cytosol]
   Genes: (k141_1545_57 and k141_420_2 and k141_420_3 and k141_420_4 and k141_697_1 and k141_697_2) or (k141_1545_57 and k141_420_2 and k141_420_3 and k141_420_4 and k141_697_1 and k141_697_2 and k141_697_4) or (k141_420_1 and k141_420_2 and k141_420_3 and k141_420_4 and k141_697_1 and k141_697_2 and k141_697_4) or (k141_1545_57 and k141_420_2 and k141_420_3 and k141_420_4 and k141_697_1 and k141_697_2 and k141_697_3 and k141_697_4)

2. Calcium transport via ABC system, EC 3.6.3.8
   ATP [cytosol] + Calcium [extracellular space] + H2O [cytosol] -> ADP [cytosol] + Calcium [cytosol] + H+ [cytosol] + Phosphate [cytosol]
   Genes: k141_1698_7 or k141_1844_66

3. Ubiquinol   cytochrome c reductase
   2 Ferricytochrome c C42H52FeN8O6S2 [cytosol] + 2 H+ [cytosol] + Ubiquinol-8 [cytosol] -> 2 Ferrocytochrome c C42H53FeN8O6S2 [cytosol] + 2 H+ [periplasm] + Ubiquinone-8 [cytosol]

4. Cytochrome oxidase bd (ubiquinol-8: 2 protons)
   2 H+ [cytosol] + 0.5 O2 [cytosol] + Ubiquinol-8 [cytosol] -> H2O [cytosol] + 2 H+ [extracellular space] + Ubiquinone-8 [cytosol]
   Genes: k141_984_2 or (k141_516_1 and k141_984_2)

5. Cytochrome oxidase bd (ubiquinol-8: 2 protons) (periplasm)
   2 H+ [cytosol] + 0.5 O2 [cytosol] + Ubiquinol-8 [cytosol] -> H2O [cytosol] + 2 H+ [periplasm] + Ubiquinone-8 [cytosol]
   Genes: k141_516_1 or (k141_516_1 and k141_984_2)

6. Formate dehydrogenase (quinone-8) (periplasm)
   Formate [periplasm] + 2 H+ [cytosol] + Ubiquinone-8 [cytosol] -> CO2 [periplasm] + H+ [periplasm] + Ubiquinol-8 [cytosol]
   Genes: k141_1022_2 or (k141_1022_2 and k141_568_1)

7. Formate dehydrogenase (quinone-8) (periplasm), EC 1.2.2.1
   Formate [periplasm] + 2 H+ [cytosol] + Ubiquinone-8 [cytosol] -> CO2 [cytosol] + H+ [periplasm] + Ubiquinol-8 [cytosol]
   Genes: (k141_1022_2 and k141_568_1) or (k141_1022_2 and k141_78_1)

8. Glycerol-3-phosphate dehydrogenase (ubiquinone-8)
   Glycerol 3-phosphate + Ubiquinone-8 -> Dihydroxyacetone phosphate + Ubiquinol-8  (cytosol)
   Genes: k141_938_1

9. Hydrogenase (ubiquinone-8: 2 protons) (periplasm)
   Hydrogen [cytosol] + 2 H+ [cytosol] + Ubiquinone-8 [cytosol] -> 2 H+ [periplasm] + Ubiquinol-8 [cytosol]
   Genes: k141_418_2 or k141_844_1 or (k141_418_2 and k141_844_1) or (k141_844_1 and k141_844_2) or (k141_1300_1 and k141_844_1 and k141_844_2)

10. D-lactate dehydrogenase
   D-Lactate + Ubiquinone-8 -> Pyruvate + Ubiquinol-8  (cytosol)
   Genes: k141_1345_1

11. NADH dehydrogenase (ubiquinone-8 & 3 protons) (periplasm), EC 1.6.5.3
   4 H+ [cytosol] + NADH [cytosol] + Ubiquinone-8 [cytosol] -> 3 H+ [periplasm] + NAD+ [cytosol] + Ubiquinol-8 [cytosol]
   Genes: k141_698_106

12. NADH dehydrogenase (ubiquinone-8 )
   H+ + NADH + Ubiquinone-8 -> NAD+ + Ubiquinol-8  (cytosol)
   Genes: k141_1803_217 or k141_24_18 or k141_698_106 or (k141_1257_82 and k141_698_106)

13. NADPH Quinone Reductase (Ubiquinone-8)
   H+ + NADPH + Ubiquinone-8 -> NADP+ + Ubiquinol-8  (cytosol)
   Genes: k141_560_1

14. NAD transhydrogenase, EC 1.6.1.1, 1.6.1.2, 1.6.1.3
   NAD+ + NADPH -> NADH + NADP+  (cytosol)
   Genes: k141_1257_82 or k141_853_1

15. Nitrate reductase (Ubiquinol-8)
   2 H+ [cytosol] + Nitrate [cytosol] + Ubiquinol-8 [cytosol] -> H2O [cytosol] + 2 H+ [extracellular space] + Nitrite [cytosol] + Ubiquinone-8 [cytosol]
   Genes: k141_441_2 or (k141_1220_1 and k141_743_2)

16. Nitrite Reductase (NADH), EC 1.7.1.15, 1.7.1.4
   5 H+ + 3 NADH + Nitrite -> 2 H2O + 3 NAD+ + Ammonium  (cytosol)
   Genes: k141_1326_27 or k141_1963_10

17. Nitrate reductase (Ubiquinol-8) (periplasm)
   2 H+ [cytosol] + Nitrate [cytosol] + Ubiquinol-8 [cytosol] -> H2O [cytosol] + 2 H+ [periplasm] + Nitrite [cytosol] + Ubiquinone-8 [cytosol]
   Genes: (k141_1220_1 and k141_743_2) or (k141_1220_1 and k141_1514_2 and k141_743_2)

18. Polyphosphate kinase
   ATP + Phosphate -> ADP + Diphosphate  (cytosol)
   Genes: k141_1963_34

19. Polyphosphate kinase
   ATP + Diphosphate -> ADP + Inorganic triphosphate  (cytosol)
   Genes: k141_1963_34

20. Quinol monooxygenase (Ubiquinol-8)
   2 O2 + Ubiquinol-8 -> 2 H+ + 2 Superoxide anion + Ubiquinone-8  (cytosol)

21. Succinate dehyrdogenase
   FADH2 + Ubiquinone-8 -> FAD + Ubiquinol-8  (cytosol)
   Genes: k141_1228_2 and k141_1457_1

22. Succinate dehydrogenase (irreversible)
   Ubiquinone-8 + Succinate -> Fumarate + Ubiquinol-8  (cytosol)
   Genes: k141_1090_1 or k141_1186_3

23. Tetrathionate Dehydrogenase ubiquinone 8  periplasm
   Ubiquinol-8 [cytosol] + Tetrathionate [periplasm] -> 2 H+ [periplasm] + Ubiquinone-8 [cytosol] + 2 Thiosulfate [periplasm]
   Genes: k141_1614_1 and k141_1785_2

24. Thiosulfate Dehydrogenase menaquinone 8  periplasm
   2 H+ [periplasm] + Menaquinol 8 [cytosol] + Thiosulfate [periplasm] -> Hydrogen sulfide [periplasm] + 2 H+ [cytosol] + Menaquinone 8 [cytosol] + Sulfite [periplasm]
   Genes: k141_1384_2 and k141_1864_2

25. Formate Dehydrogenase (menaquinone-8) (periplasm)
   Formate [periplasm] + 2 H+ [cytosol] + Menaquinone 8 [cytosol] -> CO2 [periplasm] + H+ [periplasm] + Menaquinol 8 [cytosol]
   Genes: k141_1022_2 or (k141_1022_2 and k141_568_1)

26. Cytochrome oxidase bd (menaquinol-8: 2 protons) (periplasm)
   2 H+ [cytosol] + Menaquinol 8 [cytosol] + 0.5 O2 [cytosol] -> H2O [cytosol] + 2 H+ [periplasm] + Menaquinone 8 [cytosol]
   Genes: (k141_516_1 and k141_984_2) or (k141_1257_94 and k141_1257_95 and k141_516_1 and k141_984_2)

27. Formate Dehydrogenase (menaquinone-8) (periplasm), EC 1.2.2.1
   Formate [periplasm] + 2 H+ [cytosol] + Menaquinone 8 [cytosol] -> CO2 [cytosol] + H+ [periplasm] + Menaquinol 8 [cytosol]
   Genes: (k141_1022_2 and k141_568_1) or (k141_1022_2 and k141_78_1)

28. Dimethyl sulfoxide reductase (Menaquinol 8) (periplasm)
   Dimethyl sulfoxide [periplasm] + Menaquinol 8 [cytosol] -> Dimethyl sulfide [periplasm] + H2O [periplasm] + Menaquinone 8 [cytosol]
   Genes: k141_1022_2 or k141_895_1 or (k141_1022_2 and k141_161_1) or (k141_161_1 and k141_418_2)

29. Hydrogenase (menaquinone8: 2 protons) (periplasm)
   Hydrogen [cytosol] + 2 H+ [cytosol] + Menaquinone 8 [cytosol] -> 2 H+ [periplasm] + Menaquinol 8 [cytosol]
   Genes: k141_844_1 or (k141_844_1 and k141_844_2) or (k141_1300_1 and k141_844_1 and k141_844_2)

30. Nitrate reductase (Menaquinol-8)
   2 H+ [cytosol] + Menaquinol 8 [cytosol] + Nitrate [cytosol] -> H2O [cytosol] + 2 H+ [extracellular space] + Menaquinone 8 [cytosol] + Nitrite [cytosol]
   Genes: k141_1257_84 or (k141_1220_1 and k141_441_2 and k141_743_2)

31. NADH dehydrogenase (menaquinone-8 & 0 protons)
   H+ + Menaquinone 8 + NADH -> Menaquinol 8 + NAD+  (cytosol)
   Genes: k141_1803_217 or k141_698_106 or (k141_1257_82 and k141_698_106) or (k141_698_105 and k141_698_106)

32. Nitrate reductase (Menaquinol-8) (periplasm)
   2 H+ [cytosol] + Menaquinol 8 [cytosol] + Nitrate [cytosol] -> H2O [cytosol] + 2 H+ [periplasm] + Menaquinone 8 [cytosol] + Nitrite [cytosol]
   Genes: (k141_1220_1 and k141_743_2) or (k141_1220_1 and k141_1514_2 and k141_743_2) or (k141_1220_1 and k141_1514_2 and k141_743_1 and k141_743_2)

33. NADH dehydrogenase (menaquinone-8 & 3 protons) (periplasm), EC 1.6.5.3
   4 H+ [cytosol] + Menaquinone 8 [cytosol] + NADH [cytosol] -> 3 H+ [periplasm] + Menaquinol 8 [cytosol] + NAD+ [cytosol]
   Genes: k141_698_106

34. Tetrathionate Dehydrogenase menaquinone 8  periplasm
   Menaquinol 8 [cytosol] + Tetrathionate [periplasm] -> 2 H+ [periplasm] + Menaquinone 8 [cytosol] + 2 Thiosulfate [periplasm]
   Genes: k141_1614_1 and k141_1785_2

35. NADPH Quinone Reductase (Menaquinone-8)
   H+ + Menaquinone 8 + NADPH -> Menaquinol 8 + NADP+  (cytosol)
   Genes: k141_560_1 or (k141_1561_2 and k141_698_105)

36. Trimethylamine N-oxide reductase (menaquinol 8) (periplasm)
   H+ [periplasm] + Menaquinol 8 [cytosol] + Trimethylamine N-oxide [periplasm] -> H2O [periplasm] + Menaquinone 8 [cytosol] + Trimethylamine [periplasm]
   Genes: k141_895_1

37. Thiosulfate Dehydrogenase Demethylmenaquinol 8  periplasm
   2-Demethylmenaquinol 8 [cytosol] + 2 H+ [periplasm] + Thiosulfate [periplasm] -> 2-Demethylmenaquinone 8 [cytosol] + Hydrogen sulfide [periplasm] + 2 H+ [cytosol] + Sulfite [periplasm]
   Genes: k141_1384_2 and k141_1864_2

38. Hydrogenase (Demethylmenaquinone-8: 2 protons) (periplasm), EC 1.18.99.1
   2-Demethylmenaquinone 8 [cytosol] + Hydrogen [cytosol] + 2 H+ [cytosol] -> 2-Demethylmenaquinol 8 [cytosol] + 2 H+ [periplasm]
   Genes: k141_844_1 or (k141_844_1 and k141_844_2) or (k141_1300_1 and k141_844_1 and k141_844_2)

39. Dimethyl sulfoxide reductase (Demethylmenaquinol 8) (periplasm)
   2-Demethylmenaquinol 8 [cytosol] + Dimethyl sulfoxide [periplasm] -> 2-Demethylmenaquinone 8 [cytosol] + Dimethyl sulfide [periplasm] + H2O [periplasm]
   Genes: k141_1022_2 or k141_895_1 or (k141_1022_2 and k141_161_1) or (k141_161_1 and k141_418_2)

40. NADH dehydrogenase (demethylmenaquinone-8 & 3 protons) (periplasm), EC 1.6.5.3
   2-Demethylmenaquinone 8 [cytosol] + 4 H+ [cytosol] + NADH [cytosol] -> 2-Demethylmenaquinol 8 [cytosol] + 3 H+ [periplasm] + NAD+ [cytosol]
   Genes: k141_698_106

41. Tetrathionate Dehydrogenase Demethylmenaquinol 8 periplasm
   2-Demethylmenaquinol 8 [cytosol] + Tetrathionate [periplasm] -> 2-Demethylmenaquinone 8 [cytosol] + 2 H+ [periplasm] + 2 Thiosulfate [periplasm]
   Genes: k141_1614_1 and k141_1785_2

42. NADH dehydrogenase (demethylmenaquinone-8 & 0 protons)
   2-Demethylmenaquinone 8 + H+ + NADH -> 2-Demethylmenaquinol 8 + NAD+  (cytosol)
   Genes: k141_1803_217 or k141_698_106 or (k141_1257_82 and k141_698_106) or (k141_698_105 and k141_698_106)

43. Trimethylamine N-oxide reductase (demethylmenaquinol 8) (periplasm)
   2-Demethylmenaquinol 8 [cytosol] + H+ [periplasm] + Trimethylamine N-oxide [periplasm] -> 2-Demethylmenaquinone 8 [cytosol] + H2O [periplasm] + Trimethylamine [periplasm]
   Genes: k141_895_1

44. NADPH Quinone Reductase (2-Demethylmenaquinone-8)
   2-Demethylmenaquinone 8 + H+ + NADPH -> 2-Demethylmenaquinol 8 + NADP+  (cytosol)
   Genes: k141_560_1

45. Thiosulfate Dehydrogenase ubiquinone 8  periplasm
   2 H+ [periplasm] + Ubiquinol-8 [cytosol] + Thiosulfate [periplasm] -> Hydrogen sulfide [periplasm] + 2 H+ [cytosol] + Ubiquinone-8 [cytosol] + Sulfite [periplasm]
   Genes: k141_1384_2 and k141_1864_2

46. NAD(P) transhydrogenase (periplasm), EC 1.6.1.1
   2 H+ [periplasm] + NADH [cytosol] + NADP+ [cytosol] -> 2 H+ [cytosol] + NAD+ [cytosol] + NADPH [cytosol]
   Genes: k141_853_1

47. Thioredoxin reductase (NADPH), EC 1.6.4.5, 1.8.1.9
   H+ + NADPH + Oxidized thioredoxin -> NADP+ + Reduced thioredoxin  (cytosol)
   Genes: k141_1105_154 or k141_1251_2 or k141_1602_2 or k141_1803_210 or k141_186_79 or k141_198_9 or k141_246_20 or (k141_1105_154 and k141_1602_2) or (k141_1105_154 and k141_1803_210) or (k141_1105_154 and k141_198_9) or (k141_1803_210 and k141_853_1) or (k141_1105_154 and k141_1803_210 and k141_517_5)

48. Trithionate Reductase
   Ubiquinol-8 [cytosol] + Trithionate [extracellular space] -> 4 H+ [cytosol] + Ubiquinone-8 [cytosol] + Sulfite [extracellular space] + Thiosulfate [extracellular space]
   Genes: k141_1614_1 and k141_1785_2

Genes: k141_1545_57, k141_420_2, k141_420_3, k141_420_4, k141_697_1, k141_697_2, k141_697_4, k141_420_1, k141_697_3, k141_1698_7, k141_1844_66, k141_984_2, k141_516_1, k141_1257_94, k141_1257_95, k141_1022_2, k141_895_1, k141_161_1, k141_418_2, k141_568_1, k141_78_1, k141_938_1, k141_844_1, k141_844_2, k141_1300_1, k141_1345_1, k141_1803_217, k141_698_106, k141_1257_82, k141_698_105, k141_24_18, k141_560_1, k141_1561_2, k141_853_1, k141_441_2, k141_1220_1, k141_743_2, k141_1514_2, k141_1257_84, k141_743_1, k141_1326_27, k141_1963_10, k141_1963_34, k141_1228_2, k141_1457_1, k141_1090_1, k141_1186_3, k141_1614_1, k141_1785_2, k141_1105_154, k141_1251_2, k141_1602_2, k141_1803_210, k141_186_79, k141_198_9, k141_246_20, k141_517_5, k141_1384_2, k141_1864_2